Model Exported from COBRA Toolbox (FLAGlab/MetaPeNTACore): jasmonoyl-L-isoleucine inactivation
Organism: an organism or community that the file does not name
5 reactions.
The model file names no subsystems; reactions are grouped by the subsystem or pathway that their identifiers have in BiGG, VMH, KEGG or MetaCyc, so a group may be only a fragment of its pathway.

1. RXN-12421
   NADPH + oxygen + (+)-7-epi-jasmonoyl-L-isoleucine → H2O + NADP+ + (3R, 7S)-12-hydroxyjasmonoyl-isoleucine  (cytosol)

2. RXN-18481
   H2O + (3R, 7S)-12-hydroxyjasmonoyl-isoleucine → L-isoleucine + cis-12-OHJA  (cytosol)

3. RXN-18482
   UDP-alpha-D-glucose + cis-12-OHJA → H+ + UDP + cis-12-hydroxyjasmonate 12-O-β-D-glucoside  (cytosol)

4. RXN-18479
   NADPH + oxygen + (3R, 7S)-12-hydroxyjasmonoyl-isoleucine → 2 H2O + NADP+ + (3R, 7S)-12CHO-JA-Ile  (cytosol)

5. RXN-18480
   NADPH + oxygen + (3R, 7S)-12CHO-JA-Ile → H+ + H2O + NADP+ + (3R, 7S)-12COOH-JA-Ile  (cytosol)